Vibrio-natriegens-CCUG16371-M9 (27410/27410-2020-group-project-group-7_vibrio-natriegens): Oxidative Phosphorylation
Organism: Vibrio natriegens
39 reactions and 62 genes.
The model file names no subsystems; reactions are grouped by the subsystem or pathway that their identifiers have in BiGG, VMH, KEGG or MetaCyc, so a group may be only a fragment of its pathway.

1. ATP synthase (four protons for one ATP) (periplasm), EC 3.6.3.14
   ADP [cytosol] + Phosphate [cytosol] + 4 H+ [periplasm] => ATP [cytosol] + 3 H+ [cytosol] + H2O [cytosol]
   Genes: WP_065303812.1 or (WP_002540812.1 and WP_014233412.1 and WP_014233414.1) or (WP_014233411.1 and WP_014233412.1 and WP_014233413.1 and WP_014233414.1 and WP_014233415.1 and WP_014233417.1) or (WP_014233411.1 and WP_014233412.1 and WP_014233413.1 and WP_014233414.1 and WP_014233415.1 and WP_014233416.1 and WP_014233417.1) or (WP_014233411.1 and WP_014233412.1 and WP_014233413.1 and WP_014233414.1 and WP_014233415.1 and WP_014233416.1 and WP_014233417.1 and WP_014233418.1)

2. Cytochrome oxidase bd (ubiquinol-8: 2 protons)
   2 H+ [cytosol] + 0.5 O2 [cytosol] + Ubiquinol-8 [cytosol] => H2O [cytosol] + Ubiquinone-8 [cytosol] + 2 H+ [extracellular space]
   Genes: WP_014231356.1 and WP_020332892.1

3. Cytochrome oxidase bd (ubiquinol-8: 2 protons) (periplasm)
   2 H+ [cytosol] + 0.5 O2 [cytosol] + Ubiquinol-8 [cytosol] => H2O [cytosol] + Ubiquinone-8 [cytosol] + 2 H+ [periplasm]
   Genes: WP_020332892.1 or (WP_014231356.1 and WP_020332892.1)

4. Cytochrome oxidase bo3 (ubiquinol-8: 2.5 protons)
   2.5 H+ [cytosol] + 0.5 O2 [cytosol] + Ubiquinol-8 [cytosol] => H2O [cytosol] + Ubiquinone-8 [cytosol] + 2.5 H+ [extracellular space]
   Genes: WP_014234374.1 and WP_014234375.1 and WP_014234376.1 and WP_024372973.1

5. Cytochrome oxidase bo3 (ubiquinol-8: 4 protons) (periplasm)
   4 H+ [cytosol] + 0.5 O2 [cytosol] + Ubiquinol-8 [cytosol] => H2O [cytosol] + Ubiquinone-8 [cytosol] + 4 H+ [periplasm]
   Genes: WP_014234374.1 or (WP_014234375.1 and WP_024372973.1) or (WP_014234374.1 and WP_014234376.1 and WP_024372973.1) or (WP_014234375.1 and WP_014234376.1 and WP_024372973.1) or (WP_014234374.1 and WP_014234375.1 and WP_014234376.1 and WP_024372973.1)

6. Formate dehydrogenase (quinone-8) (periplasm), EC 1.2.2.1
   2 H+ [cytosol] + Ubiquinone-8 [cytosol] + Formate [periplasm] => CO2 [cytosol] + Ubiquinol-8 [cytosol] + H+ [periplasm]
   Genes: WP_014231816.1

7. Glycerol-3-phosphate dehydrogenase (ubiquinone-8)
   Glycerol 3-phosphate + Ubiquinone-8 => Dihydroxyacetone phosphate + Ubiquinol-8  (cytosol)
   Genes: WP_014232828.1

8. Glucose dehydrogenase (ubiquinone-8 as acceptor) (periplasm)
   Ubiquinone-8 [cytosol] + D-Glucose [periplasm] + H2O [periplasm] => Ubiquinol-8 [cytosol] + D-Gluconate [periplasm] + H+ [periplasm]
   Genes: WP_065303841.1

9. D-lactate dehydrogenase
   D-Lactate + Ubiquinone-8 => Pyruvate + Ubiquinol-8  (cytosol)
   Genes: WP_065303559.1

10. L-Lactate dehydrogenase (ubiquinone), EC 1.1.2.3
   L-Lactate + Ubiquinone-8 => Pyruvate + Ubiquinol-8  (cytosol)
   Genes: WP_014234939.1

11. NADH dehydrogenase (ubiquinone-8 )
   H+ + NADH + Ubiquinone-8 => NAD+ + Ubiquinol-8  (cytosol)
   Genes: WP_014231278.1 or WP_167351930.1

12. NADPH Quinone Reductase (Ubiquinone-8)
   H+ + NADPH + Ubiquinone-8 => NADP+ + Ubiquinol-8  (cytosol)
   Genes: WP_065302874.1

13. NAD transhydrogenase, EC 1.6.1.3
   NAD+ + NADPH => NADH + NADP+  (cytosol)
   Genes: WP_014233300.1 or (WP_020334871.1 and WP_065303590.1)

14. Nitrite Reductase (NADH), EC 1.7.1.4
   5 H+ + 3 NADH + Nitrite => 2 H2O + 3 NAD+ + Ammonium  (cytosol)
   Genes: WP_065303470.1 or WP_065303566.1 or WP_076633424.1 or (WP_014233998.1 and WP_065301135.1) or (WP_065301135.1 and WP_065303566.1)

15. Succinate dehyrdogenase
   FADH2 + Ubiquinone-8 => FAD + Ubiquinol-8  (cytosol)
   Genes: WP_014231146.1 and WP_014231147.1 and WP_014231148.1 and WP_014231149.1

16. NAD(P) transhydrogenase, EC 1.6.1.1
   NADH [cytosol] + NADP+ [cytosol] + 2 H+ [extracellular space] => 2 H+ [cytosol] + NAD+ [cytosol] + NADPH [cytosol]
   Genes: WP_020334871.1 and WP_065303590.1

17. NAD(P) transhydrogenase (periplasm), EC 1.6.1.1
   NADH [cytosol] + NADP+ [cytosol] + 2 H+ [periplasm] => 2 H+ [cytosol] + NAD+ [cytosol] + NADPH [cytosol]
   Genes: WP_020334871.1 and WP_065303590.1

18. Thioredoxin reductase (NADPH), EC 1.8.1.9
   H+ + NADPH + Oxidized thioredoxin => NADP+ + Reduced thioredoxin  (cytosol)
   Genes: WP_065296479.1 or WP_065300601.1 or WP_065302233.1 or WP_065303571.1 or (WP_014233348.1 and WP_065302233.1) or (WP_065302233.1 and WP_065303571.1)

19. CYO1b
   0.5 O2 + 2 Ferrocytochrome c C42H53FeN8O6S2 => H2O + 2 Ferricytochrome c  (cytosol)
   Genes: (WP_014231839.1 and WP_014231841.1 and WP_020333287.1) or (WP_014231839.1 and WP_014231840.1 and WP_014231841.1 and WP_020333287.1) or (WP_020335300.1 and WP_020335301.1 and WP_065303854.1 and WP_081281072.1)

20. CYO1 KT
   2 H+ [cytosol] + Ubiquinol-8 [cytosol] + 2 Ferricytochrome c [cytosol] => Ubiquinone-8 [cytosol] + 2 H+ [periplasm] + 2 Ferrocytochrome c C42H53FeN8O6S2 [cytosol]
   Genes: WP_014230783.1 and WP_014230785.1 and WP_065299115.1

21. Cytochrome oxidase bd (menaquinol-8: 2 protons) (periplasm)
   2 H+ [cytosol] + Menaquinol 8 [cytosol] + 0.5 O2 [cytosol] => H2O [cytosol] + Menaquinone 8 [cytosol] + 2 H+ [periplasm]
   Genes: WP_065301818.1 or (WP_014231356.1 and WP_020332892.1)

22. Formate Dehydrogenase (menaquinone-8) (periplasm), EC 1.2.2.1
   2 H+ [cytosol] + Menaquinone 8 [cytosol] + Formate [periplasm] => CO2 [cytosol] + Menaquinol 8 [cytosol] + H+ [periplasm]
   Genes: WP_014231816.1

23. Dimethyl sulfoxide reductase (Menaquinol 8)
   Menaquinol 8 [cytosol] + Dimethyl sulfoxide [extracellular space] => Menaquinone 8 [cytosol] + Dimethyl sulfide [extracellular space] + H2O [extracellular space]
   Genes: WP_024372614.1 and WP_065303214.1

24. L-Lactate dehydrogenase (menaquinone), EC 1.1.2.3
   L-Lactate + Menaquinone 8 => Menaquinol 8 + Pyruvate  (cytosol)
   Genes: WP_014234939.1

25. Dimethyl sulfoxide reductase (Menaquinol 8) (periplasm)
   Menaquinol 8 [cytosol] + Dimethyl sulfoxide [periplasm] => Menaquinone 8 [cytosol] + Dimethyl sulfide [periplasm] + H2O [periplasm]
   Genes: WP_024372614.1 or WP_065303214.1 or (WP_024372614.1 and WP_065303214.1)

26. NADH dehydrogenase (menaquinone-8 & 0 protons)
   H+ + Menaquinone 8 + NADH => Menaquinol 8 + NAD+  (cytosol)
   Genes: WP_014231278.1 or WP_065302760.1 or WP_167351930.1

27. Tetrathionate Dehydrogenase menaquinone 8  periplasm
   Menaquinol 8 [cytosol] + Tetrathionate [periplasm] => Menaquinone 8 [cytosol] + 2 H+ [periplasm] + 2 Thiosulfate [periplasm]

28. NADH dehydrogenase (menaquinone-8 & 2 protons), EC 1.6.5.3
   3 H+ [cytosol] + Menaquinone 8 [cytosol] + NADH [cytosol] => Menaquinol 8 [cytosol] + NAD+ [cytosol] + 2 H+ [extracellular space]
   Genes: WP_167351930.1

29. Trimethylamine N-oxide reductase (menaquinol 8)
   Menaquinol 8 [cytosol] + H+ [extracellular space] + Trimethylamine N-oxide [extracellular space] => Menaquinone 8 [cytosol] + H2O [extracellular space] + Trimethylamine [extracellular space]
   Genes: (WP_020332960.1 and WP_065302199.1) or (WP_024372614.1 and WP_065303214.1)

30. NADPH Quinone Reductase (Menaquinone-8)
   H+ + Menaquinone 8 + NADPH => Menaquinol 8 + NADP+  (cytosol)
   Genes: WP_065302760.1

31. Trimethylamine N-oxide reductase (menaquinol 8) (periplasm)
   Menaquinol 8 [cytosol] + H+ [periplasm] + Trimethylamine N-oxide [periplasm] => Menaquinone 8 [cytosol] + H2O [periplasm] + Trimethylamine [periplasm]
   Genes: WP_024372614.1 or WP_065303214.1 or (WP_020332960.1 and WP_065302199.1) or (WP_024372614.1 and WP_065303214.1)

32. Dimethyl sulfoxide reductase (Demethylmenaquinol 8)
   2-Demethylmenaquinol 8 [cytosol] + Dimethyl sulfoxide [extracellular space] => 2-Demethylmenaquinone 8 [cytosol] + Dimethyl sulfide [extracellular space] + H2O [extracellular space]
   Genes: WP_024372614.1 and WP_065303214.1

33. NADH dehydrogenase (demethylmenaquinone-8 & 2.8 protons), EC 1.6.5.3
   2-Demethylmenaquinone 8 [cytosol] + 3.8 H+ [cytosol] + NADH [cytosol] => 2-Demethylmenaquinol 8 [cytosol] + NAD+ [cytosol] + 2.8 H+ [extracellular space]
   Genes: WP_167351930.1

34. Dimethyl sulfoxide reductase (Demethylmenaquinol 8) (periplasm)
   2-Demethylmenaquinol 8 [cytosol] + Dimethyl sulfoxide [periplasm] => 2-Demethylmenaquinone 8 [cytosol] + Dimethyl sulfide [periplasm] + H2O [periplasm]
   Genes: WP_024372614.1 or WP_065303214.1 or (WP_024372614.1 and WP_065303214.1)

35. NADH dehydrogenase (demethylmenaquinone-8 & 0 protons)
   2-Demethylmenaquinone 8 + H+ + NADH => 2-Demethylmenaquinol 8 + NAD+  (cytosol)
   Genes: WP_014231278.1 or WP_167351930.1

36. Trimethylamine N-oxide reductase (demethylmenaquinol 8)
   2-Demethylmenaquinol 8 [cytosol] + H+ [extracellular space] + Trimethylamine N-oxide [extracellular space] => 2-Demethylmenaquinone 8 [cytosol] + H2O [extracellular space] + Trimethylamine [extracellular space]
   Genes: (WP_020332960.1 and WP_065302199.1) or (WP_024372614.1 and WP_065303214.1)

37. Trimethylamine N-oxide reductase (demethylmenaquinol 8) (periplasm)
   2-Demethylmenaquinol 8 [cytosol] + H+ [periplasm] + Trimethylamine N-oxide [periplasm] => 2-Demethylmenaquinone 8 [cytosol] + H2O [periplasm] + Trimethylamine [periplasm]
   Genes: WP_024372614.1 or WP_065303214.1 or (WP_020332960.1 and WP_065302199.1) or (WP_024372614.1 and WP_065303214.1)

38. Fumarate reductase
   Fumarate + Ubiquinol-8 => Ubiquinone-8 + Succinate  (cytosol)
   Genes: WP_014233228.1 and WP_014233229.1 and WP_014233230.1 and WP_065297478.1

39. Succinate dehydrogenase (irreversible)
   Ubiquinone-8 + Succinate => Fumarate + Ubiquinol-8  (cytosol)
   Genes: (WP_014231146.1 and WP_014231148.1 and WP_014231149.1) or (WP_014231147.1 and WP_014231148.1 and WP_014231149.1) or (WP_014231146.1 and WP_014231147.1 and WP_014231148.1 and WP_014231149.1)

Genes: WP_065303812.1, WP_002540812.1, WP_014233412.1, WP_014233414.1, WP_014233411.1, WP_014233413.1, WP_014233415.1, WP_014233417.1, WP_014233416.1, WP_014233418.1, WP_014231839.1, WP_014231841.1, WP_020333287.1, WP_014231840.1, WP_020335300.1, WP_020335301.1, WP_065303854.1, WP_081281072.1, WP_014230783.1, WP_014230785.1, WP_065299115.1, WP_014231356.1, WP_020332892.1, WP_065301818.1, WP_014234374.1, WP_014234375.1, WP_014234376.1, WP_024372973.1, WP_024372614.1, WP_065303214.1, WP_014231816.1, WP_014233228.1, WP_014233229.1, WP_014233230.1, WP_065297478.1, WP_014232828.1, WP_065303841.1, WP_065303559.1, WP_014234939.1, WP_014231278.1, WP_065302760.1, WP_167351930.1, WP_065302874.1, WP_014233300.1, WP_020334871.1, WP_065303590.1, WP_065303470.1, WP_065303566.1, WP_076633424.1, WP_014233998.1, WP_065301135.1, WP_014231146.1, WP_014231147.1, WP_014231148.1, WP_014231149.1, WP_020332960.1, WP_065302199.1, WP_065296479.1, WP_065300601.1, WP_065302233.1, WP_065303571.1, WP_014233348.1